One subsystem of KBase model GCF_000259255.1, a genome-scale metabolic model of Helicobacter cetorum MIT 00-7128: 100 reactions and 11 genes.
The model file names no subsystems; reactions are grouped by the subsystem or pathway that their identifiers have in BiGG, VMH, KEGG or MetaCyc, so a group may be only a fragment of its pathway.

- H2O + 1-Acyl-sn-glycero-3-phosphoethanolamine hexadec-9-enoyl <-> H+ + Glycerophosphoethanolamine + hexadecenoate in the cytosol. Lysophospholipase L1 (2-acylglycerophosphoethanolamine, n-C16:1) (periplasm) (EC 3.1.1.5), encoded by HCW_RS00470.
- H2O + 2-Acyl-sn-glycero-3-phosphoethanolamine dodecanoyl <-> H+ + Glycerophosphoethanolamine + ddca in the cytosol. Lysophospholipase L2 (2-acylglycerophosphoethanolamine, n-C12:0) (EC 3.1.1.5), encoded by HCW_RS00470.
- H2O + L-2-Lysophosphatidylethanolamine <-> H+ + Glycerophosphoethanolamine + octadecenoate in the cytosol. Lysophospholipase L1 (2-acylglycerophosphoethanolamine, n-C18:1) (periplasm) (EC 3.1.1.5), encoded by HCW_RS00470.
- H2O + 2-Acyl-sn-glycero-3-phosphoethanolamine (n-C16:0) <-> H+ + Palmitate + Glycerophosphoethanolamine in the cytosol. Lysophospholipase L2 (2-acylglycerophosphoethanolamine, n-C16:0) (EC 3.1.1.5), encoded by HCW_RS00470.
- H2O + 1-hexadecanoyl-sn-glycerol 3-phosphate <-> 2 H+ + Glycerol-3-phosphate + Palmitate in the cytosol. Lysophospholipase L1 (2-acylglycerophosphotidate, n-C16:0) (periplasm) (EC 3.1.1.5), encoded by HCW_RS00470.
- H2O + 2-dodecanoyl-sn-glycerol 3-phosphate <-> 2 H+ + Glycerol-3-phosphate + ddca in the cytosol. Lysophospholipase L2 (2-acylglycerophosphotidate, n-C12:0) (EC 3.1.1.5), encoded by HCW_RS00470.
- H2O + 1-dodecanoyl-sn-glycerol 3-phosphate <-> H+ + Glycerol-3-phosphate + ddca in the cytosol. Lysophospholipase L1 (2-acylglycerophosphotidate, n-C12:0) (periplasm) (EC 3.1.1.5), encoded by HCW_RS00470.
- H2O + 2-octadec-11-enoyl-sn-glycerol 3-phosphate <-> 2 H+ + Glycerol-3-phosphate + octadecenoate in the cytosol. Lysophospholipase L2 (2-acylglycerophosphotidate, n-C18:1) (EC 3.1.1.5), encoded by HCW_RS00470.
- H2O + 1-octadec-11-enoyl-sn-glycerol 3-phosphate <-> 2 H+ + Glycerol-3-phosphate + octadecenoate in the cytosol. Lysophospholipase L1 (2-acylglycerophosphotidate, n-C18:1) (periplasm) (EC 3.1.1.5), encoded by HCW_RS00470.
- NADP + Glycerol-3-phosphate <-> NADPH + H+ + Glycerone-phosphate in the cytosol. sn-Glycerol-3-phosphate:NADP+ 2-oxidoreductase (EC 1.1.1.94), encoded by HCW_RS05550. KEGG R00844.
- NAD + Glycerol-3-phosphate <-> NADH + H+ + Glycerone-phosphate in the cytosol. sn-Glycerol-3-phosphate:NAD+ 2-oxidoreductase (EC 1.1.1.8, 1.1.1.94), encoded by HCW_RS05550. KEGG R00842.
- H+ + Glycerol-3-phosphate + Octadecanoyl-ACP -> ACP + 1-octadecanoyl-sn-glycerol 3-phosphate in the cytosol. glycerol-3-phosphate acyltransferase (C18:0) (EC 2.3.1.15), encoded by HCW_RS03050 and HCW_RS01375.
- 2 H+ + Glycerol-3-phosphate + Hexadecenoyl-ACP <-> ACP + 1-hexadec-9-enoyl-sn-glycerol 3-phosphate in the cytosol. glycerol-3-phosphate acyltransferase (C16:1) (EC 2.3.1.15), encoded by HCW_RS03050 and HCW_RS01375.
- H+ + Hexadecenoyl-ACP + 1-hexadec-9-enoyl-sn-glycerol 3-phosphate -> ACP + 1,2-dihexadec-9-enoyl-sn-glycerol 3-phosphate in the cytosol. 1-hexadec-7-enoyl-sn-glycerol 3-phosphate O-acyltransferase (n-C16:1) (EC 2.3.1.51), encoded by HCW_RS00925.
- CTP + 1,2-dihexadec-9-enoyl-sn-glycerol 3-phosphate <-> PPi + H+ + CDP-1,2-dihexadec-9-enoylglycerol in the cytosol. CDP-diacylglycerol synthetase (n-C16:1) (EC 2.7.7.41), encoded by HCW_RS07070.
- L-Serine + CDP-1,2-dihexadec-9-enoylglycerol -> CMP + 2 H+ + phosphatidylserine dihexadec-9-enoyl in the cytosol. Phosphatidylserine syntase (n-C16:1) (EC 2.7.8.8), encoded by HCW_RS03415.
- 2 H+ + phosphatidylserine dihexadec-9-enoyl <-> CO2 + phosphatidylethanolamine dihexadec-9enoyl in the cytosol. Phosphatidylserine decarboxylase (n-C16:1) (EC 4.1.1.65), encoded by HCW_RS00965.
- Glycerol-3-phosphate + CDP-1,2-dihexadec-9-enoylglycerol <-> CMP + Phosphatidylglycerophosphate dihexadec-9-enoyl in the cytosol. Phosphatidylglycerol synthase (n-C16:1) (EC 2.7.8.5), encoded by HCW_RS03720.
- H2O + Phosphatidylglycerophosphate dihexadec-9-enoyl -> Phosphate + H+ + Phosphatidylglycerol dihexadec-9-enoyl in the cytosol. phosphatidylglycerol phosphate phosphatase (n-C16:1) (EC 3.1.3.27), encoded by HCW_RS04745.
- ATP + 1,2-Diacyl-sn-glycerol dihexadec-9-enoyl <-> ADP + 1,2-dihexadec-9-enoyl-sn-glycerol 3-phosphate in the cytosol. diacylglycerol kinase (n-C16:1) (EC 2.7.1.107), encoded by HCW_RS04480.
- H2O + 1-hexadec-9-enoyl-sn-glycerol 3-phosphate <-> 2 H+ + Glycerol-3-phosphate + hexadecenoate in the cytosol. Lysophospholipase L1 (2-acylglycerophosphotidate, n-C16:1) (periplasm) (EC 3.1.1.5), encoded by HCW_RS00470.
- Glycerol-3-phosphate + CDP-1,2-dihexadecanoylglycerol <-> CMP + Phosphatidylglycerophosphate dihexadecanoyl in the cytosol. Phosphatidylglycerol synthase (n-C16:0) (EC 2.7.8.5), encoded by HCW_RS03720.
- H2O + Phosphatidylglycerophosphate dihexadecanoyl -> Phosphate + H+ + Phosphatidylglycerol dihexadecanoyl in the cytosol. phosphatidylglycerol phosphate phosphatase (n-C16:0) (EC 3.1.3.27), encoded by HCW_RS04745.
- Glycerol-3-phosphate + CDP-1,2-dioctadec-11-enoylglycerol <-> CMP + Phosphatidylglycerophosphate dioctadec-11-enoyl in the cytosol. Phosphatidylglycerol synthase (n-C18:1) (EC 2.7.8.5), encoded by HCW_RS03720.
- H2O + Phosphatidylglycerophosphate dioctadec-11-enoyl -> Phosphate + H+ + Phosphatidylglycerol dioctadec-11-enoyl in the cytosol. phosphatidylglycerol phosphate phosphatase (n-C18:1) (EC 3.1.3.27), encoded by HCW_RS04745.
- H2O + 2-octadecanoyl-sn-glycerol 3-phosphate <-> 2 H+ + Glycerol-3-phosphate + ocdca in the cytosol. Lysophospholipase L2 (2-acylglycerophosphotidate, n-C18:0) (EC 3.1.1.5), encoded by HCW_RS00470.
- H2O + 1-octadecanoyl-sn-glycerol 3-phosphate <-> H+ + Glycerol-3-phosphate + ocdca in the cytosol. Lysophospholipase L1 (2-acylglycerophosphotidate, n-C18:0) (periplasm) (EC 3.1.1.5), encoded by HCW_RS00470.
- H2O + 2-hexadec-9-enoyl-sn-glycerol 3-phosphate <-> 2 H+ + Glycerol-3-phosphate + hexadecenoate in the cytosol. Lysophospholipase L2 (2-acylglycerophosphotidate, n-C16:1) (EC 3.1.1.5), encoded by HCW_RS00470.
- Glycerol-3-phosphate + Dodecanoyl-ACP -> ACP + 1-dodecanoyl-sn-glycerol 3-phosphate in the cytosol. glycerol-3-phosphate acyltransferase (C12:0) (EC 2.3.1.15), encoded by HCW_RS03050 and HCW_RS01375.
- H+ + Dodecanoyl-ACP + 1-dodecanoyl-sn-glycerol 3-phosphate -> ACP + 1,2-didodecanoyl-sn-glycerol 3-phosphate in the cytosol. 1-tetradecanoyl-sn-glycerol 3-phosphate O-acyltransferase (n-C12:0) (EC 2.3.1.51), encoded by HCW_RS00925.
- CTP + 1,2-didodecanoyl-sn-glycerol 3-phosphate <-> PPi + H+ + CDP-1,2-didodecanoylglycerol in the cytosol. CDP-diacylglycerol synthetase (n-C12:0) (EC 2.7.7.41), encoded by HCW_RS07070.
- L-Serine + CDP-1,2-didodecanoylglycerol -> CMP + 2 H+ + phosphatidylserine didodecanoyl in the cytosol. Phosphatidylserine syntase (n-C12:0) (EC 2.7.8.8), encoded by HCW_RS03415.
- 2 H+ + phosphatidylserine didodecanoyl <-> CO2 + phosphatidylethanolamine didodecanoyl in the cytosol. Phosphatidylserine decarboxylase (n-C12:0) (EC 4.1.1.65), encoded by HCW_RS00965.
- Glycerol-3-phosphate + CDP-1,2-didodecanoylglycerol <-> CMP + Phosphatidylglycerophosphate didodecanoyl in the cytosol. Phosphatidylglycerol synthase (n-C12:0) (EC 2.7.8.5), encoded by HCW_RS03720.
- H2O + Phosphatidylglycerophosphate didodecanoyl -> Phosphate + H+ + Phosphatidylglycerol didodecanoyl in the cytosol. phosphatidylglycerol phosphate phosphatase (n-C14:0) (EC 3.1.3.27), encoded by HCW_RS04745.
- ATP + 1,2-Diacyl-sn-glycerol didodecanoyl <-> ADP + 1,2-didodecanoyl-sn-glycerol 3-phosphate in the cytosol. diacylglycerol kinase (n-C12:0) (EC 2.7.1.107), encoded by HCW_RS04480.
- Glycerol-3-phosphate + CDP-1,2-dioctadecanoylglycerol <-> CMP + Phosphatidylglycerophosphate dioctadecanoyl in the cytosol. Phosphatidylglycerol synthase (n-C18:0) (EC 2.7.8.5), encoded by HCW_RS03720.
- H2O + Phosphatidylglycerophosphate dioctadecanoyl -> Phosphate + H+ + Phosphatidylglycerol dioctadecanoyl in the cytosol. phosphatidylglycerol phosphate phosphatase (n-C18:0) (EC 3.1.3.27), encoded by HCW_RS04745.
- H2O + 2-hexadecanoyl-sn-glycerol 3-phosphate <-> 2 H+ + Glycerol-3-phosphate + Palmitate in the cytosol. Lysophospholipase L2 (2-acylglycerophosphotidate, n-C16:0) (EC 3.1.1.5), encoded by HCW_RS00470.
- Glycerol-3-phosphate + Myristoyl-ACP -> ACP + 1-tetradecanoyl-sn-glycerol 3-phosphate in the cytosol. glycerol-3-phosphate acyltransferase (C14:0) (EC 2.3.1.15), encoded by HCW_RS03050 and HCW_RS01375.
- H+ + Myristoyl-ACP + 1-tetradecanoyl-sn-glycerol 3-phosphate -> ACP + 1,2-ditetradecanoyl-sn-glycerol 3-phosphate in the cytosol. 1-tetradecanoyl-sn-glycerol 3-phosphate O-acyltransferase (n-C14:0) (EC 2.3.1.51), encoded by HCW_RS00925.
- CTP + 1,2-ditetradecanoyl-sn-glycerol 3-phosphate <-> PPi + H+ + CDP-1,2-ditetradecanoylglycerol in the cytosol. CDP-diacylglycerol synthetase (n-C14:0) (EC 2.7.7.41), encoded by HCW_RS07070.
- L-Serine + CDP-1,2-ditetradecanoylglycerol -> CMP + 2 H+ + phosphatidylserine ditetradecanoyl in the cytosol. Phosphatidylserine syntase (n-C14:0) (EC 2.7.8.8), encoded by HCW_RS03415.
- 2 H+ + phosphatidylserine ditetradecanoyl <-> CO2 + phosphatidylethanolamine ditetradecanoyl in the cytosol. Phosphatidylserine decarboxylase (n-C14:0) (EC 4.1.1.65), encoded by HCW_RS00965.
- Glycerol-3-phosphate + CDP-1,2-ditetradecanoylglycerol <-> CMP + Phosphatidylglycerophosphate ditetradecanoyl in the cytosol. Phosphatidylglycerol synthase (n-C14:0) (EC 2.7.8.5), encoded by HCW_RS03720.
- H2O + Phosphatidylglycerophosphate ditetradecanoyl -> Phosphate + H+ + Phosphatidylglycerol ditetradecanoyl in the cytosol. phosphatidylglycerol phosphate phosphatase (n-C14:0) (EC 3.1.3.27), encoded by HCW_RS04745.
- ATP + 1,2-Diacyl-sn-glycerol ditetradecanoyl <-> ADP + 1,2-ditetradecanoyl-sn-glycerol 3-phosphate in the cytosol. diacylglycerol kinase (n-C14:0) (EC 2.7.1.107), encoded by HCW_RS04480.
- H2O + 1-tetradecanoyl-sn-glycerol 3-phosphate <-> H+ + Glycerol-3-phosphate + Myristic acid in the cytosol. Lysophospholipase L1 (2-acylglycerophosphotidate, n-C14:0) (periplasm) (EC 3.1.1.5), encoded by HCW_RS00470.
- 2 H+ + Glycerol-3-phosphate + Octadecenoyl-ACP -> ACP + 1-octadec-11-enoyl-sn-glycerol 3-phosphate in the cytosol. glycerol-3-phosphate acyltransferase (C18:1) (EC 2.3.1.15), encoded by HCW_RS03050 and HCW_RS01375.
- H+ + Octadecenoyl-ACP + 1-octadec-11-enoyl-sn-glycerol 3-phosphate -> ACP + 1,2-dioctadec-11-enoyl-sn-glycerol 3-phosphate in the cytosol. 1-octadec-7-enoyl-sn-glycerol 3-phosphate O-acyltransferase (n-C18:1) (EC 2.3.1.51), encoded by HCW_RS00925.
- ATP + 1,2-Diacyl-sn-glycerol dioctadec-11-enoyl <-> ADP + 1,2-dioctadec-11-enoyl-sn-glycerol 3-phosphate in the cytosol. diacylglycerol kinase (n-C18:1) (EC 2.7.1.107), encoded by HCW_RS04480.
- CTP + 1,2-dioctadec-11-enoyl-sn-glycerol 3-phosphate <-> PPi + H+ + CDP-1,2-dioctadec-11-enoylglycerol in the cytosol. CDP-diacylglycerol synthetase (n-C18:1) (EC 2.7.7.41), encoded by HCW_RS07070.
- L-Serine + CDP-1,2-dioctadec-11-enoylglycerol -> CMP + 2 H+ + phosphatidylserine dioctadec-11-enoyl in the cytosol. Phosphatidylserine syntase (n-C18:1) (EC 2.7.8.8), encoded by HCW_RS03415.
- 2 H+ + phosphatidylserine dioctadec-11-enoyl <-> CO2 + phosphatidylethanolamine dioctadec-11-enoyl in the cytosol. Phosphatidylserine decarboxylase (n-C18:1) (EC 4.1.1.65), encoded by HCW_RS00965.
- Glycerol-3-phosphate + CDP-1,2-ditetradec-7-enoylglycerol <-> CMP + Phosphatidylglycerophosphate ditetradec-7-enoyl in the cytosol. Phosphatidylglycerol synthase (n-C14:1) (EC 2.7.8.5), encoded by HCW_RS03720.
- H2O + Phosphatidylglycerophosphate ditetradec-7-enoyl -> Phosphate + H+ + Phosphatidylglycerol ditetradec-7-enoyl in the cytosol. phosphatidylglycerol phosphate phosphatase (n-C14:1) (EC 3.1.3.27), encoded by HCW_RS04745.
- H2O + 2-tetradecanoyl-sn-glycerol 3-phosphate <-> 2 H+ + Glycerol-3-phosphate + Myristic acid in the cytosol. Lysophospholipase L2 (2-acylglycerophosphotidate, n-C14:0) (EC 3.1.1.5), encoded by HCW_RS00470.
- 2 H+ + Glycerol-3-phosphate + Tetradecenoyl-ACP -> ACP + 1-tetradec-7-enoyl-sn-glycerol 3-phosphate in the cytosol. glycerol-3-phosphate acyltransferase (C14:1) (EC 2.3.1.15), encoded by HCW_RS03050 and HCW_RS01375.
- H2O + 1-tetradec-7-enoyl-sn-glycerol 3-phosphate -> 2 H+ + Glycerol-3-phosphate + tetradecenoate in the cytosol. Lysophospholipase L1 (2-acylglycerophosphotidate, n-C14:1) (periplasm) (EC 3.1.1.5), encoded by HCW_RS00470.
- 2 H+ + Glycerol-3-phosphate + Palmitoyl-ACP -> ACP + 1-hexadecanoyl-sn-glycerol 3-phosphate in the cytosol. glycerol-3-phosphate acyltransferase (C16:0) (EC 2.3.1.15), encoded by HCW_RS03050 and HCW_RS01375.
- H+ + Palmitoyl-ACP + 1-hexadecanoyl-sn-glycerol 3-phosphate -> ACP + 1,2-dihexadecanoyl-sn-glycerol 3-phosphate in the cytosol. 1-hexadecanoyl-sn-glycerol 3-phosphate O-acyltransferase (n-C16:0) (EC 2.3.1.51), encoded by HCW_RS00925.
- ATP + 1,2-Diacyl-sn-glycerol dihexadecanoyl <-> ADP + 1,2-dihexadecanoyl-sn-glycerol 3-phosphate in the cytosol. diacylglycerol kinase (n-C16:0) (EC 2.7.1.107), encoded by HCW_RS04480.
- CTP + 1,2-dihexadecanoyl-sn-glycerol 3-phosphate <-> PPi + H+ + CDP-1,2-dihexadecanoylglycerol in the cytosol. CDP-diacylglycerol synthetase (n-C16:0) (EC 2.7.7.41), encoded by HCW_RS07070.
- L-Serine + CDP-1,2-dihexadecanoylglycerol -> CMP + 2 H+ + phosphatidylserine dihexadecanoyl in the cytosol. Phosphatidylserine syntase (n-C16:0) (EC 2.7.8.8), encoded by HCW_RS03415.
- 2 H+ + phosphatidylserine dihexadecanoyl <-> CO2 + phosphatidylethanolamine dihexadecanoyl in the cytosol. Phosphatidylserine decarboxylase (n-C16:0) (EC 4.1.1.65), encoded by HCW_RS00965.
- H2O + 1-Acyl-sn-glycero-3-phosphoglycerol tetradec-7-enoyl <-> H+ + Glycerophosphoglycerol + tetradecenoate in the cytosol. Lysophospholipase L1 (2-acylglycerophosphoglycerol, n-C14:1) (periplasm) (EC 3.1.1.5), encoded by HCW_RS00470.
- H2O + 1-Acyl-sn-glycero-3-phosphoglycerol hexadec-9-enoyl <-> H+ + Glycerophosphoglycerol + hexadecenoate in the cytosol. Lysophospholipase L1 (2-acylglycerophosphoglycerol, n-C16:1) (periplasm) (EC 3.1.1.5), encoded by HCW_RS00470.
- H2O + 2-Acyl-sn-glycero-3-phosphoglycerol dodecanoyl <-> H+ + ddca + Glycerophosphoglycerol in the cytosol. Lysophospholipase L2 (2-acylglycerophosphoglycerol, n-C12:0) (EC 3.1.1.5), encoded by HCW_RS00470.
- H2O + 1-Acyl-sn-glycero-3-phosphoethanolamine dodecanoyl <-> H+ + Glycerophosphoethanolamine + ddca in the cytosol. Lysophospholipase L1 (2-acylglycerophosphoethanolamine, n-C12:0) (periplasm) (EC 3.1.1.5), encoded by HCW_RS00470.
- H2O + 2-Acyl-sn-glycero-3-phosphoethanolamine octadec-11-enoyl <-> H+ + Glycerophosphoethanolamine + octadecenoate in the cytosol. Lysophospholipase L2 (2-acylglycerophosphoethanolamine, n-C18:1) (EC 3.1.1.5), encoded by HCW_RS00470.
- H2O + 2-Acyl-sn-glycero-3-phosphoethanolamine tetradecanoyl <-> H+ + Glycerophosphoethanolamine + Myristic acid in the cytosol. Lysophospholipase L2 (2-acylglycerophosphoethanolamine, n-C14:0) (EC 3.1.1.5), encoded by HCW_RS00470.
- H2O + 2-Acyl-sn-glycero-3-phosphoethanolamine (n-C18:0) <-> H+ + Glycerophosphoethanolamine + ocdca in the cytosol. Lysophospholipase L2 (2-acylglycerophosphoethanolamine, n-C18:0) (EC 3.1.1.5), encoded by HCW_RS00470.
- H2O + 1-Acyl-sn-glycero-3-phosphoethanolamine tetradecanoyl <-> H+ + Glycerophosphoethanolamine + Myristic acid in the cytosol. Lysophospholipase L1 (2-acylglycerophosphoethanolamine, n-C14:0) (periplasm) (EC 3.1.1.5), encoded by HCW_RS00470.
- H2O + 1-Acyl-sn-glycero-3-phosphoethanolamine hexadecanoyl <-> H+ + Palmitate + Glycerophosphoethanolamine in the cytosol. Lysophospholipase L1 (2-acylglycerophosphoethanolamine, n-C16:0) (periplasm) (EC 3.1.1.5), encoded by HCW_RS00470.
- H2O + 1-Acyl-sn-glycero-3-phosphoglycerol hexadecanoyl <-> H+ + Palmitate + Glycerophosphoglycerol in the cytosol. Lysophospholipase L1 (2-acylglycerophosphoglycerol, n-C16:0) (periplasm) (EC 3.1.1.5), encoded by HCW_RS00470.
- H2O + 2-Acyl-sn-glycero-3-phosphoglycerol hexadecanoyl <-> H+ + Palmitate + Glycerophosphoglycerol in the cytosol. Lysophospholipase L2 (2-acylglycerophosphoglycerol, n-C16:0) (EC 3.1.1.5), encoded by HCW_RS00470.
- H2O + 1-Acyl-sn-glycero-3-phosphoglycerol octadecanoyl <-> H+ + ocdca + Glycerophosphoglycerol in the cytosol. Lysophospholipase L1 (2-acylglycerophosphoglycerol, n-C18:0) (periplasm) (EC 3.1.1.5), encoded by HCW_RS00470.
- H2O + 2-Acyl-sn-glycero-3-phosphoglycerol octadecanoyl <-> H+ + ocdca + Glycerophosphoglycerol in the cytosol. Lysophospholipase L2 (2-acylglycerophosphoglycerol, n-C18:0) (EC 3.1.1.5), encoded by HCW_RS00470.
- H2O + 2-Acyl-sn-glycero-3-phosphoglycerol tetradecanoyl <-> H+ + Glycerophosphoglycerol + Myristic acid in the cytosol. Lysophospholipase L2 (2-acylglycerophosphoglycerol, n-C14:0) (EC 3.1.1.5), encoded by HCW_RS00470.
- H2O + 2-Acyl-sn-glycero-3-phosphoglycerol octadec-11-enoyl <-> H+ + Glycerophosphoglycerol + octadecenoate in the cytosol. Lysophospholipase L2 (2-acylglycerophosphoglycerol, n-C18:1) (EC 3.1.1.5), encoded by HCW_RS00470.
- H2O + 1-Acyl-sn-glycero-3-phosphoglycerol dodecanoyl <-> H+ + ddca + Glycerophosphoglycerol in the cytosol. Lysophospholipase L1 (2-acylglycerophosphoglycerol, n-C12:0) (periplasm) (EC 3.1.1.5), encoded by HCW_RS00470.
- H2O + 1-Acyl-sn-glycero-3-phosphoglycerol tetradecanoyl <-> H+ + Glycerophosphoglycerol + Myristic acid in the cytosol. Lysophospholipase L1 (2-acylglycerophosphoglycerol, n-C14:0) (periplasm) (EC 3.1.1.5), encoded by HCW_RS00470.
- H2O + 1-Acyl-sn-glycero-3-phosphoglycerol octadec-11-enoyl <-> H+ + Glycerophosphoglycerol + octadecenoate in the cytosol. Lysophospholipase L1 (2-acylglycerophosphoglycerol, n-C18:1) (periplasm) (EC 3.1.1.5), encoded by HCW_RS00470.
- H2O + 2-Acyl-sn-glycero-3-phosphoglycerol hexadec-9-enoyl <-> H+ + Glycerophosphoglycerol + hexadecenoate in the cytosol. Lysophospholipase L2 (2-acylglycerophosphoglycerol, n-C16:1) (EC 3.1.1.5), encoded by HCW_RS00470.
- H2O + 2-Acyl-sn-glycero-3-phosphoethanolamine hexadec-9-enoyl <-> H+ + Glycerophosphoethanolamine + hexadecenoate in the cytosol. Lysophospholipase L2 (2-acylglycerophosphoethanolamine, n-C16:1) (EC 3.1.1.5), encoded by HCW_RS00470.
- H2O + 1-Acyl-sn-glycero-3-phosphoethanolamine tetradec-7-enoyl <-> H+ + Glycerophosphoethanolamine + tetradecenoate in the cytosol. Lysophospholipase L1 (2-acylglycerophosphoethanolamine, n-C14:1) (periplasm) (EC 3.1.1.5), encoded by HCW_RS00470.
- H+ + Tetradecenoyl-ACP + 1-tetradec-7-enoyl-sn-glycerol 3-phosphate -> ACP + 1,2-ditetradec-7-enoyl-sn-glycerol 3-phosphate in the cytosol. 1-tetradec-7-enoyl-sn-glycerol 3-phosphate O-acyltransferase (n-C14:1) (EC 2.3.1.51), encoded by HCW_RS00925.
- ATP + 1,2-Diacyl-sn-glycerol ditetradec-7-enoyl <-> ADP + 1,2-ditetradec-7-enoyl-sn-glycerol 3-phosphate in the cytosol. diacylglycerol kinase (n-C14:1) (EC 2.7.1.107), encoded by HCW_RS04480.
- CTP + 1,2-ditetradec-7-enoyl-sn-glycerol 3-phosphate <-> PPi + H+ + CDP-1,2-ditetradec-7-enoylglycerol in the cytosol. CDP-diacylglycerol synthetase (n-C14:1) (EC 2.7.7.41), encoded by HCW_RS07070.
- L-Serine + CDP-1,2-ditetradec-7-enoylglycerol -> CMP + 2 H+ + phosphatidylserine ditetradec-7-enoyl in the cytosol. Phosphatidylserine syntase (n-C14:1) (EC 2.7.8.8), encoded by HCW_RS03415.
- 2 H+ + phosphatidylserine ditetradec-7-enoyl <-> CO2 + phosphatidylethanolamine ditetradec-7-enoyl in the cytosol. Phosphatidylserine decarboxylase (n-C14:1) (EC 4.1.1.65), encoded by HCW_RS00965.
- 2 H+ + Octadecanoyl-ACP + 1-octadecanoyl-sn-glycerol 3-phosphate -> ACP + 1,2-dioctadecanoyl-sn-glycerol 3-phosphate in the cytosol. 1-octadecanoyl-sn-glycerol 3-phosphate O-acyltransferase (n-C18:0) (EC 2.3.1.51), encoded by HCW_RS00925.
- CTP + 1,2-dioctadecanoyl-sn-glycerol 3-phosphate <-> PPi + H+ + CDP-1,2-dioctadecanoylglycerol in the cytosol. CDP-diacylglycerol synthetase (n-C18:0) (EC 2.7.7.41), encoded by HCW_RS07070.
- L-Serine + CDP-1,2-dioctadecanoylglycerol -> CMP + 2 H+ + phosphatidylserine dioctadecanoyl in the cytosol. Phosphatidylserine syntase (n-C18:0) (EC 2.7.8.8), encoded by HCW_RS03415.
- 2 H+ + phosphatidylserine dioctadecanoyl <-> CO2 + phosphatidylethanolamine dioctadecanoyl in the cytosol. Phosphatidylserine decarboxylase (n-C18:0) (EC 4.1.1.65), encoded by HCW_RS00965.
- ATP + 1,2-Diacyl-sn-glycerol dioctadecanoyl <-> ADP + 1,2-dioctadecanoyl-sn-glycerol 3-phosphate in the cytosol. diacylglycerol kinase (n-C18:0) (EC 2.7.1.107), encoded by HCW_RS04480.
- H2O + 2-Acyl-sn-glycero-3-phosphoglycerol tetradec-7-enoyl -> H+ + Glycerophosphoglycerol + tetradecenoate in the cytosol. Lysophospholipase L2 (2-acylglycerophosphoglycerol, n-C14:1) (EC 3.1.1.5), encoded by HCW_RS00470.
- H2O + 2-Acyl-sn-glycero-3-phosphoethanolamine tetradec-7-enoyl -> H+ + Glycerophosphoethanolamine + tetradecenoate in the cytosol. Lysophospholipase L2 (2-acylglycerophosphoethanolamine, n-C14:1) (EC 3.1.1.5), encoded by HCW_RS00470.
- H2O + H+ + L-2-Lysophosphatidylethanolamine -> Glycerophosphoethanolamine + ocdca in the cytosol. Lysophospholipase L1 (2-acylglycerophosphoethanolamine, n-C18:0) (periplasm) (EC 3.1.1.5), encoded by HCW_RS00470.
- H2O + 2-tetradec-7-enoyl-sn-glycerol 3-phosphate -> 2 H+ + Glycerol-3-phosphate + tetradecenoate in the cytosol. Lysophospholipase L2 (2-acylglycerophosphotidate, n-C14:1) (EC 3.1.1.5), encoded by HCW_RS00470.

Subsystem: Glycerophospholipid metabolism